# Pyrimidine metabolism - Escherichia coli O150:H5 SE15 (commensal)
KEGG pathway ese00240
Organism: Escherichia coli O150:H5 SE15 (commensal) (Prokaryotes > Bacteria > Enterobacteria > Escherichia)
Projected from a reference pathway through KEGG orthologs, so not all of it need apply to this organism.
Class: Metabolism > Nucleotide metabolism

De novo pyrimidine biosynthesis, glutamine (+ PRPP) => UMP (module M00051, complete in this genome):
1. L-Glutamine => Carbamoyl phosphate. 2 ATP + L-Glutamine + HCO3- + H2O <=> 2 ADP + Orthophosphate + L-Glutamate + Carbamoyl phosphate (R00575, EC 6.3.5.5). Catalysed by carbamoyl-phosphate synthase large subunit: ECSF_0036; carbamoyl-phosphate synthase small subunit: ECSF_0035.
2. Carbamoyl phosphate => N-Carbamoyl-L-aspartate. Carbamoyl phosphate + L-Aspartate <=> Orthophosphate + N-Carbamoyl-L-aspartate (R01397, EC 2.1.3.2). Catalysed by aspartate carbamoyltransferase catalytic subunit: ECSF_4134; aspartate carbamoyltransferase regulatory subunit: ECSF_4133.
3. N-Carbamoyl-L-aspartate <=> (S)-Dihydroorotate. (S)-Dihydroorotate + H2O <=> N-Carbamoyl-L-aspartate (R01993, EC 3.5.2.3). Catalysed by dihydroorotase: ECSF_0961.
4. (S)-Dihydroorotate <=> Orotate. (S)-Dihydroorotate + Quinone <=> Orotate + Hydroquinone (R01868, EC 1.3.5.2). Catalysed by dihydroorotate dehydrogenase: ECSF_0859.
5. Orotate + 5-Phospho-alpha-D-ribose 1-diphosphate <=> Orotidine 5'-phosphate. Orotidine 5'-phosphate + Diphosphate <=> Orotate + 5-Phospho-alpha-D-ribose 1-diphosphate (R01870, EC 2.4.2.10). Catalysed by orotate phosphoribosyltransferase: ECSF_3478.
6. Orotidine 5'-phosphate => UMP. Orotidine 5'-phosphate <=> UMP + CO2 (R00965, EC 4.1.1.23). Catalysed by orotidine-5'-phosphate decarboxylase: ECSF_1264.

Pyrimidine deoxyribonucleotide biosynthesis, UDP => dTTP (module M00938, complete in this genome):
1. UDP => dUDP. dUDP + Thioredoxin disulfide + H2O <=> Thioredoxin + UDP (R02018, EC 1.17.4.1). Catalysed by ribonucleoside-diphosphate reductase alpha chain: ECSF_2472, ECSF_2115; ribonucleoside-diphosphate reductase beta chain: ECSF_2116, ECSF_2473.
2. dUDP <=> dUTP. ATP + dUDP <=> ADP + dUTP (R02331, EC 2.7.4.6). Catalysed by nucleoside-diphosphate kinase: ECSF_2362.
3. dUTP => dUMP. dUTP + H2O <=> dUMP + Diphosphate (R02100, EC 3.6.1.23). Catalysed by dUTP diphosphatase: ECSF_3476.
4. dUMP => dTMP. dUMP + 5,10-Methylenetetrahydrofolate <=> Dihydrofolate + dTMP (R02101, EC 2.1.1.45). Catalysed by thymidylate synthase: ECSF_2642.
5. dTMP => dTDP. ATP + dTMP <=> ADP + dTDP (R02094, EC 2.7.4.9). Catalysed by dTMP kinase: ECSF_0997.
6. dTDP <=> dTTP. ATP + dTDP <=> ADP + dTTP (R02093, EC 2.7.4.6). Catalysed by nucleoside-diphosphate kinase: ECSF_2362.

Pyrimidine ribonucleotide biosynthesis, UMP => UDP/UTP,CDP/CTP (module M00052, complete in this genome):
1. UMP <=> UDP. ATP + UMP <=> ADP + UDP (R00158, EC 2.7.4.22). Catalysed by uridylate kinase: ECSF_0186.
2. UDP <=> UTP. ATP + UDP <=> ADP + UTP (R00156, EC 2.7.4.6). Catalysed by nucleoside-diphosphate kinase: ECSF_2362.
3. UTP => CTP. ATP + UTP + Ammonia <=> ADP + Orthophosphate + CTP (R00571, EC 6.3.4.2). Catalysed by CTP synthase: ECSF_2573. Alternatively: ATP + UTP + L-Glutamine + H2O <=> ADP + Orthophosphate + CTP + L-Glutamate (R00573, EC 6.3.4.2). Catalysed by CTP synthase: ECSF_2573.
4. CTP <=> CDP. ATP + CDP <=> ADP + CTP (R00570, EC 2.7.4.6). Catalysed by nucleoside-diphosphate kinase: ECSF_2362.

Pyrimidine degradation, uracil => 3-hydroxypropanoate (module M00939, complete in this genome):
1. Uracil => (Z)-3-Ureidoacrylate peracid. Uracil + Reduced FMN + Oxygen <=> (Z)-3-Ureidoacrylate peracid + FMN (R09936, EC 1.14.99.46). Catalysed by pyrimidine oxygenase: ECSF_0918; flavin reductase: ECSF_0913.
2. (Z)-3-Ureidoacrylate peracid => (Z)-3-Peroxyaminoacrylate. (Z)-3-Ureidoacrylate peracid + H2O <=> (Z)-3-Peroxyaminoacrylate + Carbamate (R09947, EC 3.5.1.110). Catalysed by ureidoacrylate peracid hydrolase: ECSF_0917.
3. (Z)-3-Peroxyaminoacrylate <=> Aminoacrylate (R09982). Catalysed by aminoacrylate peracid reductase: ECSF_0916.
4. Aminoacrylate => 3-Oxopropanoate. Aminoacrylate + H2O <=> 3-Oxopropanoate + Ammonia (R09983, EC 3.5.1.-). Catalysed by aminoacrylate hydrolase: ECSF_0915.
5. 3-Oxopropanoate => 3-Hydroxypropanoate. 3-Hydroxypropanoate + NADP+ <=> 3-Oxopropanoate + NADPH + H+ (R09289, EC 1.1.1.-). Catalysed by 3-hydroxypropanoate dehydrogenase: ECSF_0914; 3-hydroxy acid dehydrogenase / malonic semialdehyde reductase: ECSF_1434.

Deoxyribonucleotide biosynthesis, ADP/GDP/CDP/UDP => dATP/dGTP/dCTP/dUTP (module M00053, complete in this genome):
1. ADP => dADP. dADP + Thioredoxin disulfide + H2O <=> Thioredoxin + ADP (R02017, EC 1.17.4.1). Catalysed by ribonucleoside-diphosphate reductase alpha chain: ECSF_2472, ECSF_2115; ribonucleoside-diphosphate reductase beta chain: ECSF_2116, ECSF_2473.
2. dADP => dATP. ATP + dADP <=> ADP + dATP (R01137, EC 2.7.4.6). Catalysed by nucleoside-diphosphate kinase: ECSF_2362.
3. New starting compound: GDP => dGDP. dGDP + Thioredoxin disulfide + H2O <=> GDP + Thioredoxin (R02019, EC 1.17.4.1). Catalysed by ribonucleoside-diphosphate reductase alpha chain: ECSF_2472, ECSF_2115; ribonucleoside-diphosphate reductase beta chain: ECSF_2116, ECSF_2473.
4. dGDP => dGTP. ATP + dGDP <=> ADP + dGTP (R01857, EC 2.7.4.6). Catalysed by nucleoside-diphosphate kinase: ECSF_2362.
5. New starting compound: CDP => dCDP. dCDP + Thioredoxin disulfide + H2O <=> Thioredoxin + CDP (R02024, EC 1.17.4.1). Catalysed by ribonucleoside-diphosphate reductase alpha chain: ECSF_2472, ECSF_2115; ribonucleoside-diphosphate reductase beta chain: ECSF_2116, ECSF_2473.
6. dCDP <=> dCTP. ATP + dCDP <=> ADP + dCTP (R02326, EC 2.7.4.6). Catalysed by nucleoside-diphosphate kinase: ECSF_2362.
7. New starting compound: UDP => dUDP. Reaction R02018 (ECSF_2472, ECSF_2115, ECSF_2116, ECSF_2473), as in step 1 of module M00938.
8. dUDP <=> dUTP. Reaction R02331 (ECSF_2362), as in step 2 of module M00938.

Pyrimidine degradation, uracil => beta-alanine, thymine => 3-aminoisobutanoate (module M00046, partly present):
1. Uracil <=> 5,6-Dihydrouracil. 5,6-Dihydrouracil + NAD+ <=> Uracil + NADH + H+ (R00977, EC 1.3.1.1). Catalysed by dihydropyrimidine dehydrogenase (NAD+) subunit PreT: ECSF_2028; dihydropyrimidine dehydrogenase (NAD+) subunit PreA: ECSF_2029.
2. 5,6-Dihydrouracil <=> 3-Ureidopropionate. 5,6-Dihydrouracil + H2O <=> 3-Ureidopropionate (R02269, EC 3.5.2.2). Catalysed by dihydropyrimidinase: ECSF_2669.
3. 3-Ureidopropionate => beta-Alanine. Reaction R00905. No gene is listed for this step.
4. New starting compound: Thymine <=> (R)-5,6-Dihydrothymine. (R)-5,6-Dihydrothymine + NAD+ <=> Thymine + NADH + H+ (R11026, EC 1.3.1.1). Catalysed by dihydropyrimidine dehydrogenase (NAD+) subunit PreT: ECSF_2028; dihydropyrimidine dehydrogenase (NAD+) subunit PreA: ECSF_2029.
5. (R)-5,6-Dihydrothymine <=> (R)-3-Ureidoisobutyrate. (R)-5,6-Dihydrothymine + H2O <=> (R)-3-Ureidoisobutyrate (R03055, EC 3.5.2.2). Catalysed by dihydropyrimidinase: ECSF_2669.
6. (R)-3-Ureidoisobutyrate => (R)-3-Amino-2-methylpropanoate. Reaction R04666. No gene is listed for this step.

Further reactions:
- Uracil => UMP. UMP + Diphosphate <=> Uracil + 5-Phospho-alpha-D-ribose 1-diphosphate (R00966, EC 2.4.2.9). Catalysed by uracil phosphoribosyltransferase: ECSF_2339.
- UMP => Uridine. UMP + H2O <=> Uridine + Orthophosphate (R00963, EC 3.1.3.5, 3.1.3.-). Catalysed by 5'-nucleotidase: ECSF_0603; 5'/3'-nucleotidase: ECSF_2540; pyrimidine 5'-nucleotidase: ECSF_4306; 5'-nucleotidase / UDP-sugar diphosphatase: ECSF_0440.
- Uridine => UMP. ATP + Uridine <=> ADP + UMP (R00964, EC 2.7.1.48). Catalysed by uridine kinase: ECSF_1955.
- Uracil <=> Pseudouridine 5'-phosphate. Uracil + D-Ribose 5-phosphate <=> Pseudouridine 5'-phosphate + H2O (R01055, EC 4.2.1.70). Catalysed by pseudouridylate synthase: ECSF_2046.
- UMP => Uracil. UMP + H2O <=> Uracil + D-Ribose 5-phosphate (R12955, EC 3.2.2.10). Catalysed by pyrimidine/purine-5'-nucleotide nucleosidase: ECSF_2586.
- Uridine => UMP. UTP + Uridine <=> UDP + UMP (R00967). Catalysed by uridine kinase: ECSF_1955.
- Uridine => UMP. GTP + Uridine <=> GDP + UMP (R00968, EC 2.7.1.48). Catalysed by uridine kinase: ECSF_1955.
- Uridine => UMP. ITP + Uridine <=> IDP + UMP (R00970). Catalysed by uridine kinase: ECSF_1955.
- Uridine => Uracil. Uridine + H2O <=> Uracil + D-Ribose (R01080, EC 3.2.2.8). Catalysed by pyrimidine-specific ribonucleoside hydrolase: ECSF_0589; ribosylpyrimidine nucleosidase: ECSF_2043; non-specific riboncleoside hydrolase: ECSF_0031.
- Uridine <=> Uracil. Uridine + Orthophosphate <=> Uracil + alpha-D-Ribose 1-phosphate (R01876, EC 2.4.2.2, 2.4.2.3). Catalysed by uridine phosphorylase: ECSF_3683; purine/pyrimidine-nucleoside phosphorylase: ECSF_0352.
- Uridine => UMP. dGTP + Uridine <=> dGDP + UMP (R01880). Catalysed by uridine kinase: ECSF_1955.
- Uridine => UMP. dTTP + Uridine <=> dTDP + UMP (R02097). Catalysed by uridine kinase: ECSF_1955.
- Uridine => UMP. dCTP + Uridine <=> dCDP + UMP (R02327). Catalysed by uridine kinase: ECSF_1955.
- Uridine => UMP. dUTP + Uridine <=> dUDP + UMP (R02332). Catalysed by uridine kinase: ECSF_1955.
- dUMP => dUDP. ATP + dUMP <=> ADP + dUDP (R02098, EC 2.7.4.9). Catalysed by dTMP kinase: ECSF_0997.
- dUMP => Deoxyuridine. dUMP + H2O <=> Deoxyuridine + Orthophosphate (R02102, EC 3.1.3.5, 3.1.3.89, 3.1.3.-). Catalysed by 5'-nucleotidase: ECSF_0603; 5'/3'-nucleotidase: ECSF_2540; 5'-deoxynucleotidase: ECSF_2168; pyrimidine 5'-nucleotidase: ECSF_4306; 5'-nucleotidase / UDP-sugar diphosphatase: ECSF_0440.
- Deoxyuridine => dUMP. ATP + Deoxyuridine <=> ADP + dUMP (R02099, EC 2.7.1.21). Catalysed by thymidine kinase: ECSF_1219.
- Deoxyuridine <=> Uracil. Deoxyuridine + Orthophosphate <=> Uracil + 2-Deoxy-D-ribose 1-phosphate (R02484, EC 2.4.2.3, 2.4.2.4). Catalysed by uridine phosphorylase: ECSF_3683; thymidine phosphorylase: ECSF_4315.
- dTMP => Thymidine. dTMP + H2O <=> Thymidine + Orthophosphate (R01569, EC 3.1.3.5, 3.1.3.89, 3.1.3.-). Catalysed by 5'-nucleotidase: ECSF_0603; 5'/3'-nucleotidase: ECSF_2540; 5'-deoxynucleotidase: ECSF_2168; pyrimidine 5'-nucleotidase: ECSF_4306; 5'-nucleotidase / UDP-sugar diphosphatase: ECSF_0440.
- Thymidine => dTMP. ATP + Thymidine <=> ADP + dTMP (R01567, EC 2.7.1.21). Catalysed by thymidine kinase: ECSF_1219.
- dTMP => Thymine. dTMP + H2O <=> Thymine + 2-Deoxy-D-ribose 1-phosphate (R12956, EC 3.2.2.10). Catalysed by pyrimidine/purine-5'-nucleotide nucleosidase: ECSF_2586.
- Thymidine <=> Thymine + 2-Deoxy-D-ribose 1-phosphate. Thymidine + Orthophosphate <=> Thymine + 2-Deoxy-D-ribose 1-phosphate (R01570, EC 2.4.2.2, 2.4.2.4). Catalysed by thymidine phosphorylase: ECSF_4315; purine/pyrimidine-nucleoside phosphorylase: ECSF_0352.
- dTTP => dTMP. dTTP + H2O <=> dTMP + Diphosphate (R11323, EC 3.6.1.9, 3.6.1.-). Catalysed by nucleoside triphosphate diphosphatase: ECSF_2574; nucleoside triphosphate pyrophosphatase: ECSF_3071.
- Ureidoacrylate => Aminoacrylate + Carbamate. Ureidoacrylate + H2O <=> Aminoacrylate + Carbamate (R09980, EC 3.5.1.110). Catalysed by ureidoacrylate peracid hydrolase: ECSF_0917.
- UTP => UMP. UTP + H2O <=> UMP + Diphosphate (R00662, EC 3.6.1.9, 3.6.1.-). Catalysed by nucleoside triphosphate diphosphatase: ECSF_2574; nucleoside triphosphate pyrophosphatase: ECSF_3071; UTP pyrophosphatase: ECSF_2928.
- UTP => dUTP. UTP + Formate <=> dUTP + CO2 + H2O (R11635, EC 1.1.98.6). Catalysed by ribonucleoside-triphosphate reductase (formate): ECSF_4127.
- CTP => CMP. CTP + H2O <=> CMP + Diphosphate (R00515, EC 3.6.1.65, 3.6.1.9, 3.6.1.-). Catalysed by nucleoside triphosphate diphosphatase: ECSF_2574; nucleoside triphosphate pyrophosphatase: ECSF_3071; (d)CTP diphosphatase: ECSF_1620.
- CMP => Cytosine. CMP + H2O <=> Cytosine + D-Ribose 5-phosphate (R00510, EC 3.2.2.10). Catalysed by pyrimidine/purine-5'-nucleotide nucleosidase: ECSF_2586.
- Cytosine => Uracil. Cytosine + H2O <=> Uracil + Ammonia (R00974, EC 3.5.4.1). Catalysed by cytosine/creatinine deaminase: ECSF_0312.
- Cytosine <=> Cytidine. Cytidine + Orthophosphate <=> Cytosine + alpha-D-Ribose 1-phosphate (R02296, EC 2.4.2.2). Catalysed by purine/pyrimidine-nucleoside phosphorylase: ECSF_0352.
- Cytidine => CMP. ATP + Cytidine <=> ADP + CMP (R00513, EC 2.7.1.48). Catalysed by uridine kinase: ECSF_1955.
- CMP => Cytidine. CMP + H2O <=> Cytidine + Orthophosphate (R00511, EC 3.1.3.5, 3.1.3.-). Catalysed by 5'-nucleotidase: ECSF_0603; 5'/3'-nucleotidase: ECSF_2540; pyrimidine 5'-nucleotidase: ECSF_4306; 5'-nucleotidase / UDP-sugar diphosphatase: ECSF_0440.
- Cytidine => CMP. UTP + Cytidine <=> UDP + CMP (R00516). Catalysed by uridine kinase: ECSF_1955.
- CMP <=> CDP. ATP + CMP <=> ADP + CDP (R00512, EC 2.7.4.25). Catalysed by CMP/dCMP kinase: ECSF_0831.
- dCTP => dCMP. dCTP + H2O <=> dCMP + Diphosphate (R01668, EC 3.6.1.65). Catalysed by (d)CTP diphosphatase: ECSF_1620.
- dCMP => Deoxycytidine. dCMP + H2O <=> Deoxycytidine + Orthophosphate (R01664, EC 3.1.3.5, 3.1.3.89, 3.1.3.-). Catalysed by 5'-nucleotidase: ECSF_0603; 5'/3'-nucleotidase: ECSF_2540; 5'-deoxynucleotidase: ECSF_2168; pyrimidine 5'-nucleotidase: ECSF_4306; 5'-nucleotidase / UDP-sugar diphosphatase: ECSF_0440.
- dCMP <=> dCDP. ATP + dCMP <=> ADP + dCDP (R01665, EC 2.7.4.25). Catalysed by CMP/dCMP kinase: ECSF_0831.
- 2'-Deoxy-5-hydroxymethylcytidine-5'-diphosphate => 2'-Deoxy-5-hydroxymethylcytidine-5'-triphosphate. 2'-Deoxy-5-hydroxymethylcytidine-5'-diphosphate + ATP <=> 2'-Deoxy-5-hydroxymethylcytidine-5'-triphosphate + ADP (R00139, EC 2.7.4.6). Catalysed by nucleoside-diphosphate kinase: ECSF_2362.
- Deoxycytidine => Deoxyuridine. Deoxycytidine + H2O <=> Deoxyuridine + Ammonia (R02485, EC 3.5.4.5). Catalysed by cytidine deaminase: ECSF_2025.
- dCTP => dUTP. dCTP + H2O <=> dUTP + Ammonia (R02325, EC 3.5.4.13). Catalysed by dCTP deaminase: ECSF_1954.
- Cytidine => CMP. GTP + Cytidine <=> GDP + CMP (R00517, EC 2.7.1.48). Catalysed by uridine kinase: ECSF_1955.
- Cytidine => CMP. dATP + Cytidine <=> dADP + CMP (R01548). Catalysed by uridine kinase: ECSF_1955.
- Cytidine => Uridine. Cytidine + H2O <=> Uridine + Ammonia (R01878, EC 3.5.4.5). Catalysed by cytidine deaminase: ECSF_2025.
- Cytidine => CMP. dGTP + Cytidine <=> dGDP + CMP (R02091). Catalysed by uridine kinase: ECSF_1955.
- Cytidine => Cytosine. Cytidine + H2O <=> Cytosine + D-Ribose (R02137, EC 3.2.2.8). Catalysed by pyrimidine-specific ribonucleoside hydrolase: ECSF_0589; ribosylpyrimidine nucleosidase: ECSF_2043; non-specific riboncleoside hydrolase: ECSF_0031.
- Cytidine => CMP. dCTP + Cytidine <=> dCDP + CMP (R02371). Catalysed by uridine kinase: ECSF_1955.
- Cytidine => CMP. dUTP + Cytidine <=> dUDP + CMP (R02372). Catalysed by uridine kinase: ECSF_1955.
- CTP => dCTP. CTP + Formate <=> dCTP + CO2 + H2O (R11636, EC 1.1.98.6). Catalysed by ribonucleoside-triphosphate reductase (formate): ECSF_4127.
- 5-Methylcytosine => Thymine. 5-Methylcytosine + H2O <=> Thymine + Ammonia (R01411, EC 3.5.4.1). Catalysed by cytosine/creatinine deaminase: ECSF_0312.
- Pseudouridine => Pseudouridine 5'-phosphate. ATP + Pseudouridine <=> ADP + Pseudouridine 5'-phosphate (R03315, EC 2.7.1.83). Catalysed by pseudouridine kinase: ECSF_2047.
- 2',3'-Cyclic UMP => 3'-UMP. 2',3'-Cyclic UMP + H2O <=> 3'-UMP (R03538, EC 3.1.4.16). Catalysed by 2',3'-cyclic-nucleotide 2'-phosphodiesterase / 3'-nucleotidase: ECSF_4107.
- 3'-UMP => Uridine. 3'-UMP + H2O <=> Uridine + Orthophosphate (R01877, EC 3.1.3.6). Catalysed by 2',3'-cyclic-nucleotide 2'-phosphodiesterase / 3'-nucleotidase: ECSF_4107; 5'/3'-nucleotidase: ECSF_2540.
- 2',3'-Cyclic CMP => 3'-CMP. 2',3'-Cyclic CMP + H2O <=> 3'-CMP (R03929, EC 3.1.4.16). Catalysed by 2',3'-cyclic-nucleotide 2'-phosphodiesterase / 3'-nucleotidase: ECSF_4107.
- 3'-CMP => Cytidine. 3'-CMP + H2O <=> Cytidine + Orthophosphate (R02370, EC 3.1.3.6). Catalysed by 2',3'-cyclic-nucleotide 2'-phosphodiesterase / 3'-nucleotidase: ECSF_4107; 5'/3'-nucleotidase: ECSF_2540.

Modules complete in this genome:
- De novo pyrimidine biosynthesis, glutamine (+ PRPP) => UMP (M00051)
- Pyrimidine ribonucleotide biosynthesis, UMP => UDP/UTP,CDP/CTP (M00052)
- Deoxyribonucleotide biosynthesis, ADP/GDP/CDP/UDP => dATP/dGTP/dCTP/dUTP (M00053)
- Pyrimidine deoxyribonucleotide biosynthesis, UDP => dTTP (M00938)
- Pyrimidine degradation, uracil => 3-hydroxypropanoate (M00939)
